One subsystem of Path2Models BMID000000142186, a genome-scale metabolic model of Geobacillus sp. GHH01: 6 reactions and 16 genes.
The model assigns no subsystems; reactions are grouped by the KEGG pathway of their KEGG reaction, so a group may be only a fragment of its pathway. Arrows are two-way because the pipeline did not curate directions.

1. R07765, EC 1.3.1.93
   H(+) + NADH(2-) + (2E)-Octadecenoyl-[acp] <=> Octadecanoyl-[acyl-carrier protein] + NAD(+)  (intracellular)
   Genes: GHH_c07780 or GHH_c20760
   KEGG R07765

2. R07764, EC 4.2.1.134
   H2O + (2E)-Octadecenoyl-[acp] <=> 3-Hydroxyoctadecanoyl-[acp]  (intracellular)
   Genes: GHH_c34200
   KEGG R07764

3. R07763, EC 1.1.1.100
   H(+) + 3-Oxostearoyl-[acp] + NADPH <=> 3-Hydroxyoctadecanoyl-[acp] + NADP(+)  (intracellular)
   Genes: GHH_c09670 or GHH_c11150 or GHH_c12140 or GHH_c13290 or GHH_c16710 or GHH_c28350 or GHH_c28550
   KEGG R07763

4. R07759, EC 1.1.1.-, 1.1.1.211, 1.1.1.330
   H(+) + 3-oxooctadecanoyl-CoA(4-) + NADPH <=> 3-hydroxyoctadecanoyl-CoA(4-) + NADP(+)  (intracellular)
   Genes: GHH_c09670 or GHH_c11150 or GHH_c12140 or GHH_c13290 or GHH_c16710 or GHH_c28350 or GHH_c28550
   KEGG R07759

5. R07762, EC 2.3.1.179, 2.3.1.199, 2.3.1.41
   CO(2) + 3-Oxostearoyl-[acp] + holo-[acyl-carrier protein] <=> carboxyacetyl-[acyl-carrier protein] + palmitoyl-[acyl-carrier protein]  (intracellular)
   Genes: GHH_c07490
   KEGG R07762

6. Palmitoyl-CoA hydrolase, EC 3.1.2.2, 3.1.2.22
   H2O + palmitoyl-CoA <=> H(+) + palmitate + CoA  (intracellular)
   Genes: GHH_c06190 or GHH_c09710 or GHH_c22200 or GHH_c27720 or GHH_c28590
   KEGG R01274

Genes: GHH_c07780, GHH_c20760, GHH_c34200, GHH_c07490, GHH_c09670, GHH_c11150, GHH_c12140, GHH_c13290, GHH_c16710, GHH_c28350, GHH_c28550, GHH_c06190, GHH_c09710, GHH_c22200, GHH_c27720, GHH_c28590

Subsystem: Biosynthesis of unsaturated fatty acids